Lactobacillus helveticus strain M92 (Tjmoutinho/Lactobacillus): Pentose phosphate pathway
Organism: Lactobacillus helveticus
14 reactions and 15 genes.
The model file names no subsystems; reactions are grouped by the subsystem or pathway that their identifiers have in BiGG, VMH, KEGG or MetaCyc, so a group may be only a fragment of its pathway.

1. ATP:D-ribose 5-phosphotransferase (rxn00772_c), EC 2.7.1.15
   ATP + D-Ribose <=> ADP + H+ + ribose-5-phosphate  (cytosol)
   Genes: 1587_._159_._peg_._1508

2. ATP:D-ribose-5-phosphate diphosphotransferase (rxn00770_c), EC 2.7.6.1
   ATP + ribose-5-phosphate <=> AMP + H+ + PRPP  (cytosol)
   Genes: 1587_._159_._peg_._111 or 1587_._159_._peg_._2149

3. D-Ribose 1,5-phosphomutase (rxn00778_c), EC 5.4.2.2, 5.4.2.7
   Ribose 1-phosphate <=> ribose-5-phosphate  (cytosol)
   Genes: 1587_._159_._peg_._1047

4. ATP:2-dehydro-3-deoxy-D-gluconate 6-phosphotransferase (rxn01123_c), EC 2.7.1.178, 2.7.1.45
   ATP + 2-keto-3-deoxygluconate <=> ADP + H+ + 2-Keto-3-deoxy-6-phosphogluconate  (cytosol)
   Genes: 1587_._159_._peg_._848

5. ATP:(R)-glycerate 2-phosphotransferase (rxn08647_c), EC 2.7.1.-, 2.7.1.165, 2.7.1.31
   ATP + Glycerate <=> ADP + H+ + 2-Phospho-D-glycerate  (cytosol)
   Genes: 1587_._159_._peg_._1536

6. 2-deoxy-D-ribose-5-phosphate acetaldehyde-lyase (D-glyceraldehyde-3-phosphate-forming) (rxn00784_c), EC 4.1.2.4
   deoxyribose-5-phosphate <=> Acetaldehyde + Glyceraldehyde3-phosphate  (cytosol)
   Genes: 1587_._159_._peg_._1551 or 1587_._159_._peg_._1552 or 1587_._159_._peg_._561

7. Deoxyribokinase (rxn01987_c), EC 2.7.1.15
   ADP + H+ + deoxyribose-5-phosphate <=> ATP + Thyminose  (cytosol)
   Genes: 1587_._159_._peg_._1508

8. ATP:D-Gluconate 6-phosphotransferase (rxn01275_c), EC 2.7.1.12
   ATP + GLCN <=> ADP + H+ + 6-Phospho-D-gluconate  (cytosol)
   Genes: 1587_._159_._peg_._2239 or 1587_._159_._peg_._2239

9. 6-Phospho-D-gluconate:NADP+ 2-oxidoreductase (decarboxylating) (rxn01115_c), EC 1.1.1.351, 1.1.1.44
   NADP + 6-Phospho-D-gluconate => NADPH + CO2 + D-Ribulose5-phosphate  (cytosol)
   Genes: 1587_._159_._peg_._708

10. D-Ribulose-5-phosphate 3-epimerase (rxn01116_c), EC 5.1.3.1
   D-Ribulose5-phosphate <=> D-Xylulose5-phosphate  (cytosol)
   Genes: 1587_._159_._peg_._2197

11. D-Xylulose 5-phosphate D-glyceraldehyde-3-phosphate-lyase (adding phosphate; acetyl-phosphate-forming) (rxn01187_c), EC 4.1.2.22, 4.1.2.9
   Phosphate + D-Xylulose5-phosphate => H2O + Glyceraldehyde3-phosphate + Acetylphosphate  (cytosol)
   Genes: 1587_._159_._peg_._1471

12. D-ribose-5-phosphate aldose-ketose-isomerase (rxn00777_c), EC 5.3.1.6
   D-Ribulose5-phosphate => ribose-5-phosphate  (cytosol)

13. beta-D-Glucose-6-phosphate:NADP+ 1-oxoreductase (rxn01975_c), EC 1.1.1.49
   NADP + beta-D-Glucose 6-phosphate <=> NADPH + H+ + 6-phospho-D-glucono-1-5-lactone  (cytosol)
   Genes: 1587_._159_._peg_._1844

14. 6-Phospho-D-glucono-1,5-lactone lactonohydrolase (rxn01476_c), EC 3.1.1.31
   H2O + 6-phospho-D-glucono-1-5-lactone => H+ + 6-Phospho-D-gluconate  (cytosol)
   Genes: 1587_._159_._peg_._200

Genes: 1587_._159_._peg_._1508, 1587_._159_._peg_._848, 1587_._159_._peg_._2197, 1587_._159_._peg_._1536, 1587_._159_._peg_._200, 1587_._159_._peg_._1551, 1587_._159_._peg_._1552, 1587_._159_._peg_._561, 1587_._159_._peg_._111, 1587_._159_._peg_._2149, 1587_._159_._peg_._708, 1587_._159_._peg_._1471, 1587_._159_._peg_._2239, 1587_._159_._peg_._1844, 1587_._159_._peg_._1047